fatty acid beta-oxidation II (peroxisome) in Corynebacterium sputi DSM 45148
Subsystem of 1111729.3 (emmamglass/ProbioticsAndWomensHealth), a genome-scale metabolic model of Corynebacterium sputi DSM 45148. It holds 3 reactions and 7 genes.
The model file names no subsystems; reactions are grouped by the subsystem or pathway that their identifiers have in BiGG, VMH, KEGG or MetaCyc, so a group may be only a fragment of its pathway.
Gene identifiers with a prefix, such as rrs:RoseRS_2972, appear to be sequence matches in KEGG and can belong to other species.

reaction | equation | compartment | EC | gene rule | PMID
Acyl-Coa Oxidase | Myristoyl-CoA + O2 -> (2E)-Tetradecenoyl-CoA + H2O2 | cytosol | 1.3.3.6 | rrs:RoseRS_2972 or msa:Mycsm_04527 or pfo:Pfl01_2861 or cxe:FOB82_04035 or cxe:FOB82_05775 | -
Acyl-Coa Oxidase | O2 + Palmitoyl-CoA -> (2E)-Hexadecenoyl-CoA + H2O2 | cytosol | 1.3.3.6 | rrs:RoseRS_2972 or msa:Mycsm_04527 or pfo:Pfl01_2861 or cxe:FOB82_04035 or cxe:FOB82_05775 | -
Acyl-Coa Oxidase | Hexanoyl-CoA + O2 -> (2E)-Hexenoyl-CoA + H2O2 | cytosol | 1.3.3.6 | rrs:RoseRS_2972 or ctc:CTC_01387 or chy:CHY_1350 or msa:Mycsm_04527 or pfo:Pfl01_2861 or cxe:FOB82_04035 or cxe:FOB82_05775 | -